Organism: Homo sapiens
Category: Metabolic

## Description
A triglyceride (TG, triacylglycerol, TAG, or triacylglyceride) is an ester derived from glycerol and three fatty acids. Triglycerides are the main constituents of body fat in humans and other animals, as well as vegetable fat. They are also present in the blood to enable the bidirectional transference of adipose fat and blood glucose from the liver, and are a major component of human skin oils. (Wikipedia) De novo biosynthesis of triglycerides is also known as the phosphatidic acid pathway, and it is mainly associated with the liver and adipose tissue. All membrane-localized enzymes are coloured dark green in the image. First, dihydroxyacetone phosphate (or glycerone phosphate) from glycolysis is used by the cytosolic enzyme glycerol-3-phosphate dehydrogenase [NAD(+)] to synthesize sn-glycerol 3-phosphate. Second, the mitochondrial outer membrane enzyme glycerol-3-phosphate acyltransferase esterifies an acyl-group to the sn-1 position of sn-glycerol 3-phosphate to form 1-acyl-sn-glycerol 3-phosphate (lysophosphatidic acid or LPA). The next three steps are localized to the endoplasmic reticulum membrane. The enzyme 1-acyl-sn-glycerol-3-phosphate acyltransferase converts LPA into phosphatidic acid (1,2-diacyl-sn-glycerol 3-phosphate) by esterifying an acyl-group to the sn-2 position of the glycerol backbone. Next, magnesium-dependent phosphatidate phosphatase catalyzes the conversion of phosphatidic acid into diacylglycerol. Last, the enzyme diacylglycerol O-acyltransferase synthesizes triacylglycerol from diacylglycerol and a fatty acyl-CoA.

## Reactions
1. NADH + Dihydroxyacetone phosphate + Hydrogen Ion => NAD + Glycerol 3-phosphate; catalyst: Glycerol-3-phosphate dehydrogenase [NAD(+)], cytoplasmic (GPD1)
2. Lauroyl-CoA + Glycerol 3-phosphate => Coenzyme A + LPA(12:0/0:0); catalyst: Glycerol-3-phosphate acyltransferase 1, mitochondrial (GPAM)
3. Lauroyl-CoA + LPA(12:0/0:0) => Coenzyme A + PA(12:0/12:0); catalyst: 1-acyl-sn-glycerol-3-phosphate acyltransferase alpha (AGPAT1)
4. Water + PA(12:0/12:0) => DG(12:0/12:0/0:0) + Phosphate; catalyst: Phosphatidate phosphatase LPIN1 (LPIN1)
5. DG(12:0/12:0/0:0) + Lauroyl-CoA => Coenzyme A + TG(12:0/12:0/12:0); catalyst: Diacylglycerol O-acyltransferase 1 (DGAT1)

## Linked pathways
Glycolysis via Dihydroxyacetone phosphate

## Proteins
Glycerol-3-phosphate acyltransferase 1, mitochondrial (GPAM, Q9HCL2); Glycerol-3-phosphate dehydrogenase [NAD(+)], cytoplasmic (GPD1, P21695); 1-acyl-sn-glycerol-3-phosphate acyltransferase alpha (AGPAT1, Q99943); Diacylglycerol O-acyltransferase 1 (DGAT1, O75907); Phosphatidate phosphatase LPIN1 (LPIN1, Q14693)

## Metabolites
Coenzyme A; DG(12:0/12:0/0:0); Dihydroxyacetone phosphate; Glycerol 3-phosphate; Hydrogen Ion; LPA(12:0/0:0); Lauroyl-CoA; NAD; NADH; PA(12:0/12:0); Phosphate; TG(12:0/12:0/12:0); Water

## References
PMID 18238778, PMID 21873652, PMID 16214399, PMID 8944226, PMID 24549054, PMID 7772607, PMID 14702039, PMID 17974005

Pathway: De Novo Triacylglycerol Biosynthesis TG(12:0/12:0/12:0) (SMP0016177, PW017052)